iMK_draft06 (jdtibochab/sensitivityAnalysis): Triacylglycerol biosynthesis (part 3 of 12)
Organism: an organism or community that the file does not name
1056 reactions and 4 genes.
The model file names no subsystems; reactions are grouped by the subsystem or pathway that their identifiers have in BiGG, VMH, KEGG or MetaCyc, so a group may be only a fragment of its pathway.

183. Phospholipid: diacylglycerol acyltransferase (18:2(9Z,12Z)/20:5(5Z,8Z,11Z,14Z,17Z)/18:3(6Z,9Z,12Z))
   1,2-Diacyl-sn-glycerol(18:2(9Z,12Z)/20:5(5Z,8Z,11Z,14Z,17Z)) + Phosphatidylcholine(20:5(5Z,8Z,11Z,14Z,17Z)/18:3(6Z,9Z,12Z)) => 1-20:5(5Z,8Z,11Z,14Z,17Z)-2-lysophosphatidylcholine + Triacylglycerol (18:2(9Z,12Z)/20:5(5Z,8Z,11Z,14Z,17Z)/18:3(6Z,9Z,12Z))  (cytosol)
   Genes: CylT024712-RA or CylT028751-RA
   Note: Reaction included by getModelFromHomology

184. Phospholipid: diacylglycerol acyltransferase (18:2(9Z,12Z)/20:5(5Z,8Z,11Z,14Z,17Z)/18:3(6Z,9Z,12Z))
   1,2-Diacyl-sn-glycerol(18:2(9Z,12Z)/20:5(5Z,8Z,11Z,14Z,17Z)) + Phosphatidylcholine(22:6(4Z,7Z,10Z,13Z,16Z,19Z)/18:3(6Z,9Z,12Z)) => 1-22:6(4Z,7Z,10Z,13Z,16Z,19Z)-2-lysophosphatidylcholine + Triacylglycerol (18:2(9Z,12Z)/20:5(5Z,8Z,11Z,14Z,17Z)/18:3(6Z,9Z,12Z))  (cytosol)
   Genes: CylT024712-RA or CylT028751-RA
   Note: Reaction included by getModelFromHomology

185. Phospholipid: diacylglycerol acyltransferase (18:2(9Z,12Z)/20:5(5Z,8Z,11Z,14Z,17Z)/18:3(6Z,9Z,12Z))
   1,2-Diacyl-sn-glycerol(18:2(9Z,12Z)/20:5(5Z,8Z,11Z,14Z,17Z)) + Phosphatidylethanolamine(14:0/18:3(6Z,9Z,12Z)) => 1-Acyl-sn-glycero-3-phosphoethanolamine (n-C14:0) + Triacylglycerol (18:2(9Z,12Z)/20:5(5Z,8Z,11Z,14Z,17Z)/18:3(6Z,9Z,12Z))  (cytosol)
   Genes: CylT024712-RA or CylT028751-RA
   Note: Reaction included by getModelFromHomology

186. Phospholipid: diacylglycerol acyltransferase (18:2(9Z,12Z)/20:5(5Z,8Z,11Z,14Z,17Z)/18:3(6Z,9Z,12Z))
   1,2-Diacyl-sn-glycerol(18:2(9Z,12Z)/20:5(5Z,8Z,11Z,14Z,17Z)) + Phosphatidylethanolamine(16:0/18:3(6Z,9Z,12Z)) => 1-Acyl-sn-glycero-3-phosphoethanolamine (n-C16:0) + Triacylglycerol (18:2(9Z,12Z)/20:5(5Z,8Z,11Z,14Z,17Z)/18:3(6Z,9Z,12Z))  (cytosol)
   Genes: CylT024712-RA or CylT028751-RA
   Note: Reaction included by getModelFromHomology

187. Phospholipid: diacylglycerol acyltransferase (18:2(9Z,12Z)/20:5(5Z,8Z,11Z,14Z,17Z)/18:3(6Z,9Z,12Z))
   1,2-Diacyl-sn-glycerol(18:2(9Z,12Z)/20:5(5Z,8Z,11Z,14Z,17Z)) + Phosphatidylethanolamine(16:1(9Z)/18:3(6Z,9Z,12Z)) => 1-Acyl-sn-glycero-3-phosphoethanolamine (n-C16:1) + Triacylglycerol (18:2(9Z,12Z)/20:5(5Z,8Z,11Z,14Z,17Z)/18:3(6Z,9Z,12Z))  (cytosol)
   Genes: CylT024712-RA or CylT028751-RA
   Note: Reaction included by getModelFromHomology

188. Phospholipid: diacylglycerol acyltransferase (18:2(9Z,12Z)/20:5(5Z,8Z,11Z,14Z,17Z)/18:3(6Z,9Z,12Z))
   1,2-Diacyl-sn-glycerol(18:2(9Z,12Z)/20:5(5Z,8Z,11Z,14Z,17Z)) + Phosphatidylethanolamine(18:0/18:3(6Z,9Z,12Z)) => 1-Acyl-sn-glycero-3-phosphoethanolamine (n-C18:0) + Triacylglycerol (18:2(9Z,12Z)/20:5(5Z,8Z,11Z,14Z,17Z)/18:3(6Z,9Z,12Z))  (cytosol)
   Genes: CylT024712-RA or CylT028751-RA
   Note: Reaction included by getModelFromHomology

189. Phospholipid: diacylglycerol acyltransferase (18:2(9Z,12Z)/20:5(5Z,8Z,11Z,14Z,17Z)/18:3(6Z,9Z,12Z))
   1,2-Diacyl-sn-glycerol(18:2(9Z,12Z)/20:5(5Z,8Z,11Z,14Z,17Z)) + Phosphatidylethanolamine(18:2(9Z,12Z)/18:3(6Z,9Z,12Z)) => 1-18:2(9Z,12Z)-2-lysophosphatidylethanolamine + Triacylglycerol (18:2(9Z,12Z)/20:5(5Z,8Z,11Z,14Z,17Z)/18:3(6Z,9Z,12Z))  (cytosol)
   Genes: CylT024712-RA or CylT028751-RA
   Note: Reaction included by getModelFromHomology

190. Phospholipid: diacylglycerol acyltransferase (18:2(9Z,12Z)/20:5(5Z,8Z,11Z,14Z,17Z)/18:3(6Z,9Z,12Z))
   1,2-Diacyl-sn-glycerol(18:2(9Z,12Z)/20:5(5Z,8Z,11Z,14Z,17Z)) + Phosphatidylethanolamine(18:1(9Z)/18:3(6Z,9Z,12Z)) => 1-Acyl-sn-glycero-3-phosphoethanolamine (n-C18:1) + Triacylglycerol (18:2(9Z,12Z)/20:5(5Z,8Z,11Z,14Z,17Z)/18:3(6Z,9Z,12Z))  (cytosol)
   Genes: CylT024712-RA or CylT028751-RA
   Note: Reaction included by getModelFromHomology

191. Phospholipid: diacylglycerol acyltransferase (18:2(9Z,12Z)/20:5(5Z,8Z,11Z,14Z,17Z)/18:3(6Z,9Z,12Z))
   1,2-Diacyl-sn-glycerol(18:2(9Z,12Z)/20:5(5Z,8Z,11Z,14Z,17Z)) + Phosphatidylethanolamine(20:5(5Z,8Z,11Z,14Z,17Z)/18:3(6Z,9Z,12Z)) => 1-20:5(5Z,8Z,11Z,14Z,17Z)-2-lysophosphatidylethanolamine + Triacylglycerol (18:2(9Z,12Z)/20:5(5Z,8Z,11Z,14Z,17Z)/18:3(6Z,9Z,12Z))  (cytosol)
   Genes: CylT024712-RA or CylT028751-RA
   Note: Reaction included by getModelFromHomology

192. Phospholipid: diacylglycerol acyltransferase (18:2(9Z,12Z)/20:5(5Z,8Z,11Z,14Z,17Z)/18:3(6Z,9Z,12Z))
   1,2-Diacyl-sn-glycerol(18:2(9Z,12Z)/20:5(5Z,8Z,11Z,14Z,17Z)) + Phosphatidylethanolamine(22:6(4Z,7Z,10Z,13Z,16Z,19Z)/18:3(6Z,9Z,12Z)) => 1-22:6(4Z,7Z,10Z,13Z,16Z,19Z)-2-lysophosphatidylethanolamine + Triacylglycerol (18:2(9Z,12Z)/20:5(5Z,8Z,11Z,14Z,17Z)/18:3(6Z,9Z,12Z))  (cytosol)
   Genes: CylT024712-RA or CylT028751-RA
   Note: Reaction included by getModelFromHomology

193. Phospholipid: diacylglycerol acyltransferase (14:0/14:0/16:1(9Z))
   1,2-Diacyl-sn-glycerol (ditetradecanoyl, n-C14:0) + Phosphatidylcholine(14:0/16:1(9Z)) => 1-14:0-2-lysophosphatidylcholine + Triacylglycerol (14:0/14:0/16:1(9Z))  (cytosol)
   Genes: CylT024712-RA or CylT028751-RA
   Note: Reaction included by getModelFromHomology

194. Phospholipid: diacylglycerol acyltransferase (14:0/14:0/16:1(9Z))
   1,2-Diacyl-sn-glycerol (ditetradecanoyl, n-C14:0) + Phosphatidylcholine(16:0/16:1(9Z)) => 1-16:0-2-lysophosphatidylcholine + Triacylglycerol (14:0/14:0/16:1(9Z))  (cytosol)
   Genes: CylT024712-RA or CylT028751-RA
   Note: Reaction included by getModelFromHomology

195. Phospholipid: diacylglycerol acyltransferase (14:0/14:0/16:1(9Z))
   1,2-Diacyl-sn-glycerol (ditetradecanoyl, n-C14:0) + Phosphatidylcholine(16:1(9Z)/16:1(9Z)) => 1-16:1(9Z)-2-lysophosphatidylcholine + Triacylglycerol (14:0/14:0/16:1(9Z))  (cytosol)
   Genes: CylT024712-RA or CylT028751-RA
   Note: Reaction included by getModelFromHomology

196. Phospholipid: diacylglycerol acyltransferase (14:0/14:0/16:1(9Z))
   1,2-Diacyl-sn-glycerol (ditetradecanoyl, n-C14:0) + Phosphatidylcholine(18:0/16:1(9Z)) => 1-18:0-2-lysophosphatidylcholine + Triacylglycerol (14:0/14:0/16:1(9Z))  (cytosol)
   Genes: CylT024712-RA or CylT028751-RA
   Note: Reaction included by getModelFromHomology

197. Phospholipid: diacylglycerol acyltransferase (14:0/14:0/16:1(9Z))
   1,2-Diacyl-sn-glycerol (ditetradecanoyl, n-C14:0) + Phosphatidylcholine(18:1(9Z)/16:1(9Z)) => 1-18:1(9Z)-2-lysophosphatidylcholine + Triacylglycerol (14:0/14:0/16:1(9Z))  (cytosol)
   Genes: CylT024712-RA or CylT028751-RA
   Note: Reaction included by getModelFromHomology

198. Phospholipid: diacylglycerol acyltransferase (14:0/14:0/16:1(9Z))
   1,2-Diacyl-sn-glycerol (ditetradecanoyl, n-C14:0) + Phosphatidylcholine(20:5(5Z,8Z,11Z,14Z,17Z)/16:1(9Z)) => 1-20:5(5Z,8Z,11Z,14Z,17Z)-2-lysophosphatidylcholine + Triacylglycerol (14:0/14:0/16:1(9Z))  (cytosol)
   Genes: CylT024712-RA or CylT028751-RA
   Note: Reaction included by getModelFromHomology

199. Phospholipid: diacylglycerol acyltransferase (14:0/14:0/16:1(9Z))
   1,2-Diacyl-sn-glycerol (ditetradecanoyl, n-C14:0) + Phosphatidylcholine(22:6(4Z,7Z,10Z,13Z,16Z,19Z)/16:1(9Z)) => 1-22:6(4Z,7Z,10Z,13Z,16Z,19Z)-2-lysophosphatidylcholine + Triacylglycerol (14:0/14:0/16:1(9Z))  (cytosol)
   Genes: CylT024712-RA or CylT028751-RA
   Note: Reaction included by getModelFromHomology

200. Phospholipid: diacylglycerol acyltransferase (14:0/14:0/16:1(9Z))
   1,2-Diacyl-sn-glycerol (ditetradecanoyl, n-C14:0) + Phosphatidylcholine(18:2(9Z,12Z)/16:1(9Z)) => 1-18:2(9Z,12Z)-2-lysophosphatidylcholine + Triacylglycerol (14:0/14:0/16:1(9Z))  (cytosol)
   Genes: CylT024712-RA or CylT028751-RA
   Note: Reaction included by getModelFromHomology

201. Phospholipid: diacylglycerol acyltransferase (14:0/14:0/16:1(9Z))
   1,2-Diacyl-sn-glycerol (ditetradecanoyl, n-C14:0) + Phosphatidylethanolamine(14:0/16:1(9Z)) => 1-Acyl-sn-glycero-3-phosphoethanolamine (n-C14:0) + Triacylglycerol (14:0/14:0/16:1(9Z))  (cytosol)
   Genes: CylT024712-RA or CylT028751-RA
   Note: Reaction included by getModelFromHomology

202. Phospholipid: diacylglycerol acyltransferase (14:0/14:0/16:1(9Z))
   1,2-Diacyl-sn-glycerol (ditetradecanoyl, n-C14:0) + Phosphatidylethanolamine(16:0/16:1(9Z)) => 1-Acyl-sn-glycero-3-phosphoethanolamine (n-C16:0) + Triacylglycerol (14:0/14:0/16:1(9Z))  (cytosol)
   Genes: CylT024712-RA or CylT028751-RA
   Note: Reaction included by getModelFromHomology

203. Phospholipid: diacylglycerol acyltransferase (14:0/14:0/16:1(9Z))
   1,2-Diacyl-sn-glycerol (ditetradecanoyl, n-C14:0) + Phosphatidylethanolamine (dihexadec-9enoyl, n-C16:1) => 1-Acyl-sn-glycero-3-phosphoethanolamine (n-C16:1) + Triacylglycerol (14:0/14:0/16:1(9Z))  (cytosol)
   Genes: CylT024712-RA or CylT028751-RA
   Note: Reaction included by getModelFromHomology

204. Phospholipid: diacylglycerol acyltransferase (14:0/14:0/16:1(9Z))
   1,2-Diacyl-sn-glycerol (ditetradecanoyl, n-C14:0) + Phosphatidylethanolamine(18:0/16:1(9Z)) => 1-Acyl-sn-glycero-3-phosphoethanolamine (n-C18:0) + Triacylglycerol (14:0/14:0/16:1(9Z))  (cytosol)
   Genes: CylT024712-RA or CylT028751-RA
   Note: Reaction included by getModelFromHomology

205. Phospholipid: diacylglycerol acyltransferase (14:0/14:0/16:1(9Z))
   1,2-Diacyl-sn-glycerol (ditetradecanoyl, n-C14:0) + Phosphatidylethanolamine(18:1(9Z)/16:1(9Z)) => 1-Acyl-sn-glycero-3-phosphoethanolamine (n-C18:1) + Triacylglycerol (14:0/14:0/16:1(9Z))  (cytosol)
   Genes: CylT024712-RA or CylT028751-RA
   Note: Reaction included by getModelFromHomology

206. Phospholipid: diacylglycerol acyltransferase (14:0/14:0/16:1(9Z))
   1,2-Diacyl-sn-glycerol (ditetradecanoyl, n-C14:0) + Phosphatidylethanolamine(20:5(5Z,8Z,11Z,14Z,17Z)/16:1(9Z)) => 1-20:5(5Z,8Z,11Z,14Z,17Z)-2-lysophosphatidylethanolamine + Triacylglycerol (14:0/14:0/16:1(9Z))  (cytosol)
   Genes: CylT024712-RA or CylT028751-RA
   Note: Reaction included by getModelFromHomology

207. Phospholipid: diacylglycerol acyltransferase (14:0/14:0/16:1(9Z))
   1,2-Diacyl-sn-glycerol (ditetradecanoyl, n-C14:0) + Phosphatidylethanolamine(22:6(4Z,7Z,10Z,13Z,16Z,19Z)/16:1(9Z)) => 1-22:6(4Z,7Z,10Z,13Z,16Z,19Z)-2-lysophosphatidylethanolamine + Triacylglycerol (14:0/14:0/16:1(9Z))  (cytosol)
   Genes: CylT024712-RA or CylT028751-RA
   Note: Reaction included by getModelFromHomology

208. Phospholipid: diacylglycerol acyltransferase (14:0/14:0/16:1(9Z))
   1,2-Diacyl-sn-glycerol (ditetradecanoyl, n-C14:0) + Phosphatidylethanolamine(18:2(9Z,12Z)/16:1(9Z)) => 1-18:2(9Z,12Z)-2-lysophosphatidylethanolamine + Triacylglycerol (14:0/14:0/16:1(9Z))  (cytosol)
   Genes: CylT024712-RA or CylT028751-RA
   Note: Reaction included by getModelFromHomology

209. Phospholipid: diacylglycerol acyltransferase (16:0/14:0/16:0)
   1,2-Diacyl-sn-glycerol(16:0/14:0) + Phosphatidylcholine(14:0/16:0) => 1-14:0-2-lysophosphatidylcholine + Triacylglycerol (16:0/14:0/16:0)  (cytosol)
   Genes: CylT024712-RA or CylT028751-RA
   Note: Reaction included by getModelFromHomology

210. Phospholipid: diacylglycerol acyltransferase (16:0/14:0/16:0)
   1,2-Diacyl-sn-glycerol(16:0/14:0) + Phosphatidylcholine(16:0/16:0) => 1-16:0-2-lysophosphatidylcholine + Triacylglycerol (16:0/14:0/16:0)  (cytosol)
   Genes: CylT024712-RA or CylT028751-RA
   Note: Reaction included by getModelFromHomology

211. Phospholipid: diacylglycerol acyltransferase (16:0/14:0/16:0)
   1,2-Diacyl-sn-glycerol(16:0/14:0) + Phosphatidylcholine(16:1(9Z)/16:0) => 1-16:1(9Z)-2-lysophosphatidylcholine + Triacylglycerol (16:0/14:0/16:0)  (cytosol)
   Genes: CylT024712-RA or CylT028751-RA
   Note: Reaction included by getModelFromHomology

212. Phospholipid: diacylglycerol acyltransferase (16:0/14:0/16:0)
   1,2-Diacyl-sn-glycerol(16:0/14:0) + Phosphatidylcholine(18:0/16:0) => 1-18:0-2-lysophosphatidylcholine + Triacylglycerol (16:0/14:0/16:0)  (cytosol)
   Genes: CylT024712-RA or CylT028751-RA
   Note: Reaction included by getModelFromHomology

213. Phospholipid: diacylglycerol acyltransferase (16:0/14:0/16:0)
   1,2-Diacyl-sn-glycerol(16:0/14:0) + Phosphatidylcholine(18:1(9Z)/16:0) => 1-18:1(9Z)-2-lysophosphatidylcholine + Triacylglycerol (16:0/14:0/16:0)  (cytosol)
   Genes: CylT024712-RA or CylT028751-RA
   Note: Reaction included by getModelFromHomology

214. Phospholipid: diacylglycerol acyltransferase (16:0/14:0/16:0)
   1,2-Diacyl-sn-glycerol(16:0/14:0) + Phosphatidylcholine(20:5(5Z,8Z,11Z,14Z,17Z)/16:0) => 1-20:5(5Z,8Z,11Z,14Z,17Z)-2-lysophosphatidylcholine + Triacylglycerol (16:0/14:0/16:0)  (cytosol)
   Genes: CylT024712-RA or CylT028751-RA
   Note: Reaction included by getModelFromHomology

215. Phospholipid: diacylglycerol acyltransferase (16:0/14:0/16:0)
   1,2-Diacyl-sn-glycerol(16:0/14:0) + Phosphatidylcholine(22:6(4Z,7Z,10Z,13Z,16Z,19Z)/16:0) => 1-22:6(4Z,7Z,10Z,13Z,16Z,19Z)-2-lysophosphatidylcholine + Triacylglycerol (16:0/14:0/16:0)  (cytosol)
   Genes: CylT024712-RA or CylT028751-RA
   Note: Reaction included by getModelFromHomology

216. Phospholipid: diacylglycerol acyltransferase (16:0/14:0/16:0)
   1,2-Diacyl-sn-glycerol(16:0/14:0) + Phosphatidylcholine(18:2(9Z,12Z)/16:0) => 1-18:2(9Z,12Z)-2-lysophosphatidylcholine + Triacylglycerol (16:0/14:0/16:0)  (cytosol)
   Genes: CylT024712-RA or CylT028751-RA
   Note: Reaction included by getModelFromHomology

217. Phospholipid: diacylglycerol acyltransferase (16:0/14:0/16:0)
   1,2-Diacyl-sn-glycerol(16:0/14:0) + Phosphatidylethanolamine(14:0/16:0) => 1-Acyl-sn-glycero-3-phosphoethanolamine (n-C14:0) + Triacylglycerol (16:0/14:0/16:0)  (cytosol)
   Genes: CylT024712-RA or CylT028751-RA
   Note: Reaction included by getModelFromHomology

218. Phospholipid: diacylglycerol acyltransferase (16:0/14:0/16:0)
   1,2-Diacyl-sn-glycerol(16:0/14:0) + Phosphatidylethanolamine (dihexadecanoyl, n-C16:0) => 1-Acyl-sn-glycero-3-phosphoethanolamine (n-C16:0) + Triacylglycerol (16:0/14:0/16:0)  (cytosol)
   Genes: CylT024712-RA or CylT028751-RA
   Note: Reaction included by getModelFromHomology

219. Phospholipid: diacylglycerol acyltransferase (16:0/14:0/16:0)
   1,2-Diacyl-sn-glycerol(16:0/14:0) + Phosphatidylethanolamine(16:1(9Z)/16:0) => 1-Acyl-sn-glycero-3-phosphoethanolamine (n-C16:1) + Triacylglycerol (16:0/14:0/16:0)  (cytosol)
   Genes: CylT024712-RA or CylT028751-RA
   Note: Reaction included by getModelFromHomology

220. Phospholipid: diacylglycerol acyltransferase (16:0/14:0/16:0)
   1,2-Diacyl-sn-glycerol(16:0/14:0) + Phosphatidylethanolamine(18:0/16:0) => 1-Acyl-sn-glycero-3-phosphoethanolamine (n-C18:0) + Triacylglycerol (16:0/14:0/16:0)  (cytosol)
   Genes: CylT024712-RA or CylT028751-RA
   Note: Reaction included by getModelFromHomology

221. Phospholipid: diacylglycerol acyltransferase (16:0/14:0/16:0)
   1,2-Diacyl-sn-glycerol(16:0/14:0) + Phosphatidylethanolamine(18:1(9Z)/16:0) => 1-Acyl-sn-glycero-3-phosphoethanolamine (n-C18:1) + Triacylglycerol (16:0/14:0/16:0)  (cytosol)
   Genes: CylT024712-RA or CylT028751-RA
   Note: Reaction included by getModelFromHomology

222. Phospholipid: diacylglycerol acyltransferase (16:0/14:0/16:0)
   1,2-Diacyl-sn-glycerol(16:0/14:0) + Phosphatidylethanolamine(20:5(5Z,8Z,11Z,14Z,17Z)/16:0) => 1-20:5(5Z,8Z,11Z,14Z,17Z)-2-lysophosphatidylethanolamine + Triacylglycerol (16:0/14:0/16:0)  (cytosol)
   Genes: CylT024712-RA or CylT028751-RA
   Note: Reaction included by getModelFromHomology

223. Phospholipid: diacylglycerol acyltransferase (16:0/14:0/16:0)
   1,2-Diacyl-sn-glycerol(16:0/14:0) + Phosphatidylethanolamine(22:6(4Z,7Z,10Z,13Z,16Z,19Z)/16:0) => 1-22:6(4Z,7Z,10Z,13Z,16Z,19Z)-2-lysophosphatidylethanolamine + Triacylglycerol (16:0/14:0/16:0)  (cytosol)
   Genes: CylT024712-RA or CylT028751-RA
   Note: Reaction included by getModelFromHomology

224. Phospholipid: diacylglycerol acyltransferase (16:0/14:0/16:0)
   1,2-Diacyl-sn-glycerol(16:0/14:0) + Phosphatidylethanolamine(18:2(9Z,12Z)/16:0) => 1-18:2(9Z,12Z)-2-lysophosphatidylethanolamine + Triacylglycerol (16:0/14:0/16:0)  (cytosol)
   Genes: CylT024712-RA or CylT028751-RA
   Note: Reaction included by getModelFromHomology

225. Phospholipid: diacylglycerol acyltransferase (22:6(4Z,7Z,10Z,13Z,16Z,19Z)/20:5(5Z,8Z,11Z,14Z,17Z)/20:4(5Z,8Z,11Z,14Z))
   1,2-Diacyl-sn-glycerol(22:6(4Z,7Z,10Z,13Z,16Z,19Z)/20:5(5Z,8Z,11Z,14Z,17Z)) + Phosphatidylcholine(14:0/20:4(5Z,8Z,11Z,14Z)) => 1-14:0-2-lysophosphatidylcholine + Triacylglycerol (22:6(4Z,7Z,10Z,13Z,16Z,19Z)/20:5(5Z,8Z,11Z,14Z,17Z)/20:4(5Z,8Z,11Z,14Z))  (cytosol)
   Genes: CylT024712-RA or CylT028751-RA
   Note: Reaction included by getModelFromHomology

226. Phospholipid: diacylglycerol acyltransferase (22:6(4Z,7Z,10Z,13Z,16Z,19Z)/20:5(5Z,8Z,11Z,14Z,17Z)/20:4(5Z,8Z,11Z,14Z))
   1,2-Diacyl-sn-glycerol(22:6(4Z,7Z,10Z,13Z,16Z,19Z)/20:5(5Z,8Z,11Z,14Z,17Z)) + Phosphatidylcholine(16:0/20:4(5Z,8Z,11Z,14Z)) => 1-16:0-2-lysophosphatidylcholine + Triacylglycerol (22:6(4Z,7Z,10Z,13Z,16Z,19Z)/20:5(5Z,8Z,11Z,14Z,17Z)/20:4(5Z,8Z,11Z,14Z))  (cytosol)
   Genes: CylT024712-RA or CylT028751-RA
   Note: Reaction included by getModelFromHomology

227. Phospholipid: diacylglycerol acyltransferase (22:6(4Z,7Z,10Z,13Z,16Z,19Z)/20:5(5Z,8Z,11Z,14Z,17Z)/20:4(5Z,8Z,11Z,14Z))
   1,2-Diacyl-sn-glycerol(22:6(4Z,7Z,10Z,13Z,16Z,19Z)/20:5(5Z,8Z,11Z,14Z,17Z)) + Phosphatidylcholine(16:1(9Z)/20:4(5Z,8Z,11Z,14Z)) => 1-16:1(9Z)-2-lysophosphatidylcholine + Triacylglycerol (22:6(4Z,7Z,10Z,13Z,16Z,19Z)/20:5(5Z,8Z,11Z,14Z,17Z)/20:4(5Z,8Z,11Z,14Z))  (cytosol)
   Genes: CylT024712-RA or CylT028751-RA
   Note: Reaction included by getModelFromHomology

228. Phospholipid: diacylglycerol acyltransferase (22:6(4Z,7Z,10Z,13Z,16Z,19Z)/20:5(5Z,8Z,11Z,14Z,17Z)/20:4(5Z,8Z,11Z,14Z))
   1,2-Diacyl-sn-glycerol(22:6(4Z,7Z,10Z,13Z,16Z,19Z)/20:5(5Z,8Z,11Z,14Z,17Z)) + Phosphatidylcholine(18:0/20:4(5Z,8Z,11Z,14Z)) => 1-18:0-2-lysophosphatidylcholine + Triacylglycerol (22:6(4Z,7Z,10Z,13Z,16Z,19Z)/20:5(5Z,8Z,11Z,14Z,17Z)/20:4(5Z,8Z,11Z,14Z))  (cytosol)
   Genes: CylT024712-RA or CylT028751-RA
   Note: Reaction included by getModelFromHomology

229. Phospholipid: diacylglycerol acyltransferase (22:6(4Z,7Z,10Z,13Z,16Z,19Z)/20:5(5Z,8Z,11Z,14Z,17Z)/20:4(5Z,8Z,11Z,14Z))
   1,2-Diacyl-sn-glycerol(22:6(4Z,7Z,10Z,13Z,16Z,19Z)/20:5(5Z,8Z,11Z,14Z,17Z)) + Phosphatidylcholine(18:2(9Z,12Z)/20:4(5Z,8Z,11Z,14Z)) => 1-18:2(9Z,12Z)-2-lysophosphatidylcholine + Triacylglycerol (22:6(4Z,7Z,10Z,13Z,16Z,19Z)/20:5(5Z,8Z,11Z,14Z,17Z)/20:4(5Z,8Z,11Z,14Z))  (cytosol)
   Genes: CylT024712-RA or CylT028751-RA
   Note: Reaction included by getModelFromHomology

230. Phospholipid: diacylglycerol acyltransferase (22:6(4Z,7Z,10Z,13Z,16Z,19Z)/20:5(5Z,8Z,11Z,14Z,17Z)/20:4(5Z,8Z,11Z,14Z))
   1,2-Diacyl-sn-glycerol(22:6(4Z,7Z,10Z,13Z,16Z,19Z)/20:5(5Z,8Z,11Z,14Z,17Z)) + Phosphatidylcholine(18:1(9Z)/20:4(5Z,8Z,11Z,14Z)) => 1-18:1(9Z)-2-lysophosphatidylcholine + Triacylglycerol (22:6(4Z,7Z,10Z,13Z,16Z,19Z)/20:5(5Z,8Z,11Z,14Z,17Z)/20:4(5Z,8Z,11Z,14Z))  (cytosol)
   Genes: CylT024712-RA or CylT028751-RA
   Note: Reaction included by getModelFromHomology

231. Phospholipid: diacylglycerol acyltransferase (22:6(4Z,7Z,10Z,13Z,16Z,19Z)/20:5(5Z,8Z,11Z,14Z,17Z)/20:4(5Z,8Z,11Z,14Z))
   1,2-Diacyl-sn-glycerol(22:6(4Z,7Z,10Z,13Z,16Z,19Z)/20:5(5Z,8Z,11Z,14Z,17Z)) + Phosphatidylcholine(20:5(5Z,8Z,11Z,14Z,17Z)/20:4(5Z,8Z,11Z,14Z)) => 1-20:5(5Z,8Z,11Z,14Z,17Z)-2-lysophosphatidylcholine + Triacylglycerol (22:6(4Z,7Z,10Z,13Z,16Z,19Z)/20:5(5Z,8Z,11Z,14Z,17Z)/20:4(5Z,8Z,11Z,14Z))  (cytosol)
   Genes: CylT024712-RA or CylT028751-RA
   Note: Reaction included by getModelFromHomology

232. Phospholipid: diacylglycerol acyltransferase (22:6(4Z,7Z,10Z,13Z,16Z,19Z)/20:5(5Z,8Z,11Z,14Z,17Z)/20:4(5Z,8Z,11Z,14Z))
   1,2-Diacyl-sn-glycerol(22:6(4Z,7Z,10Z,13Z,16Z,19Z)/20:5(5Z,8Z,11Z,14Z,17Z)) + Phosphatidylcholine(22:6(4Z,7Z,10Z,13Z,16Z,19Z)/20:4(5Z,8Z,11Z,14Z)) => 1-22:6(4Z,7Z,10Z,13Z,16Z,19Z)-2-lysophosphatidylcholine + Triacylglycerol (22:6(4Z,7Z,10Z,13Z,16Z,19Z)/20:5(5Z,8Z,11Z,14Z,17Z)/20:4(5Z,8Z,11Z,14Z))  (cytosol)
   Genes: CylT024712-RA or CylT028751-RA
   Note: Reaction included by getModelFromHomology

233. Phospholipid: diacylglycerol acyltransferase (22:6(4Z,7Z,10Z,13Z,16Z,19Z)/20:5(5Z,8Z,11Z,14Z,17Z)/20:4(5Z,8Z,11Z,14Z))
   1,2-Diacyl-sn-glycerol(22:6(4Z,7Z,10Z,13Z,16Z,19Z)/20:5(5Z,8Z,11Z,14Z,17Z)) + Phosphatidylethanolamine(14:0/20:4(5Z,8Z,11Z,14Z)) => 1-Acyl-sn-glycero-3-phosphoethanolamine (n-C14:0) + Triacylglycerol (22:6(4Z,7Z,10Z,13Z,16Z,19Z)/20:5(5Z,8Z,11Z,14Z,17Z)/20:4(5Z,8Z,11Z,14Z))  (cytosol)
   Genes: CylT024712-RA or CylT028751-RA
   Note: Reaction included by getModelFromHomology

234. Phospholipid: diacylglycerol acyltransferase (22:6(4Z,7Z,10Z,13Z,16Z,19Z)/20:5(5Z,8Z,11Z,14Z,17Z)/20:4(5Z,8Z,11Z,14Z))
   1,2-Diacyl-sn-glycerol(22:6(4Z,7Z,10Z,13Z,16Z,19Z)/20:5(5Z,8Z,11Z,14Z,17Z)) + Phosphatidylethanolamine(16:0/20:4(5Z,8Z,11Z,14Z)) => 1-Acyl-sn-glycero-3-phosphoethanolamine (n-C16:0) + Triacylglycerol (22:6(4Z,7Z,10Z,13Z,16Z,19Z)/20:5(5Z,8Z,11Z,14Z,17Z)/20:4(5Z,8Z,11Z,14Z))  (cytosol)
   Genes: CylT024712-RA or CylT028751-RA
   Note: Reaction included by getModelFromHomology

235. Phospholipid: diacylglycerol acyltransferase (22:6(4Z,7Z,10Z,13Z,16Z,19Z)/20:5(5Z,8Z,11Z,14Z,17Z)/20:4(5Z,8Z,11Z,14Z))
   1,2-Diacyl-sn-glycerol(22:6(4Z,7Z,10Z,13Z,16Z,19Z)/20:5(5Z,8Z,11Z,14Z,17Z)) + Phosphatidylethanolamine(16:1(9Z)/20:4(5Z,8Z,11Z,14Z)) => 1-Acyl-sn-glycero-3-phosphoethanolamine (n-C16:1) + Triacylglycerol (22:6(4Z,7Z,10Z,13Z,16Z,19Z)/20:5(5Z,8Z,11Z,14Z,17Z)/20:4(5Z,8Z,11Z,14Z))  (cytosol)
   Genes: CylT024712-RA or CylT028751-RA
   Note: Reaction included by getModelFromHomology

236. Phospholipid: diacylglycerol acyltransferase (22:6(4Z,7Z,10Z,13Z,16Z,19Z)/20:5(5Z,8Z,11Z,14Z,17Z)/20:4(5Z,8Z,11Z,14Z))
   1,2-Diacyl-sn-glycerol(22:6(4Z,7Z,10Z,13Z,16Z,19Z)/20:5(5Z,8Z,11Z,14Z,17Z)) + Phosphatidylethanolamine(18:0/20:4(5Z,8Z,11Z,14Z)) => 1-Acyl-sn-glycero-3-phosphoethanolamine (n-C18:0) + Triacylglycerol (22:6(4Z,7Z,10Z,13Z,16Z,19Z)/20:5(5Z,8Z,11Z,14Z,17Z)/20:4(5Z,8Z,11Z,14Z))  (cytosol)
   Genes: CylT024712-RA or CylT028751-RA
   Note: Reaction included by getModelFromHomology

237. Phospholipid: diacylglycerol acyltransferase (22:6(4Z,7Z,10Z,13Z,16Z,19Z)/20:5(5Z,8Z,11Z,14Z,17Z)/20:4(5Z,8Z,11Z,14Z))
   1,2-Diacyl-sn-glycerol(22:6(4Z,7Z,10Z,13Z,16Z,19Z)/20:5(5Z,8Z,11Z,14Z,17Z)) + Phosphatidylethanolamine(18:2(9Z,12Z)/20:4(5Z,8Z,11Z,14Z)) => 1-18:2(9Z,12Z)-2-lysophosphatidylethanolamine + Triacylglycerol (22:6(4Z,7Z,10Z,13Z,16Z,19Z)/20:5(5Z,8Z,11Z,14Z,17Z)/20:4(5Z,8Z,11Z,14Z))  (cytosol)
   Genes: CylT024712-RA or CylT028751-RA
   Note: Reaction included by getModelFromHomology

238. Phospholipid: diacylglycerol acyltransferase (22:6(4Z,7Z,10Z,13Z,16Z,19Z)/20:5(5Z,8Z,11Z,14Z,17Z)/20:4(5Z,8Z,11Z,14Z))
   1,2-Diacyl-sn-glycerol(22:6(4Z,7Z,10Z,13Z,16Z,19Z)/20:5(5Z,8Z,11Z,14Z,17Z)) + Phosphatidylethanolamine(18:1(9Z)/20:4(5Z,8Z,11Z,14Z)) => 1-Acyl-sn-glycero-3-phosphoethanolamine (n-C18:1) + Triacylglycerol (22:6(4Z,7Z,10Z,13Z,16Z,19Z)/20:5(5Z,8Z,11Z,14Z,17Z)/20:4(5Z,8Z,11Z,14Z))  (cytosol)
   Genes: CylT024712-RA or CylT028751-RA
   Note: Reaction included by getModelFromHomology

239. Phospholipid: diacylglycerol acyltransferase (22:6(4Z,7Z,10Z,13Z,16Z,19Z)/20:5(5Z,8Z,11Z,14Z,17Z)/20:4(5Z,8Z,11Z,14Z))
   1,2-Diacyl-sn-glycerol(22:6(4Z,7Z,10Z,13Z,16Z,19Z)/20:5(5Z,8Z,11Z,14Z,17Z)) + Phosphatidylethanolamine(20:5(5Z,8Z,11Z,14Z,17Z)/20:4(5Z,8Z,11Z,14Z)) => 1-20:5(5Z,8Z,11Z,14Z,17Z)-2-lysophosphatidylethanolamine + Triacylglycerol (22:6(4Z,7Z,10Z,13Z,16Z,19Z)/20:5(5Z,8Z,11Z,14Z,17Z)/20:4(5Z,8Z,11Z,14Z))  (cytosol)
   Genes: CylT024712-RA or CylT028751-RA
   Note: Reaction included by getModelFromHomology

240. Phospholipid: diacylglycerol acyltransferase (22:6(4Z,7Z,10Z,13Z,16Z,19Z)/20:5(5Z,8Z,11Z,14Z,17Z)/20:4(5Z,8Z,11Z,14Z))
   1,2-Diacyl-sn-glycerol(22:6(4Z,7Z,10Z,13Z,16Z,19Z)/20:5(5Z,8Z,11Z,14Z,17Z)) + Phosphatidylethanolamine(22:6(4Z,7Z,10Z,13Z,16Z,19Z)/20:4(5Z,8Z,11Z,14Z)) => 1-22:6(4Z,7Z,10Z,13Z,16Z,19Z)-2-lysophosphatidylethanolamine + Triacylglycerol (22:6(4Z,7Z,10Z,13Z,16Z,19Z)/20:5(5Z,8Z,11Z,14Z,17Z)/20:4(5Z,8Z,11Z,14Z))  (cytosol)
   Genes: CylT024712-RA or CylT028751-RA
   Note: Reaction included by getModelFromHomology

241. Phospholipid: diacylglycerol acyltransferase (22:6(4Z,7Z,10Z,13Z,16Z,19Z)/20:5(5Z,8Z,11Z,14Z,17Z)/22:6(4Z,7Z,10Z,13Z,16Z,19Z))
   1,2-Diacyl-sn-glycerol(22:6(4Z,7Z,10Z,13Z,16Z,19Z)/20:5(5Z,8Z,11Z,14Z,17Z)) + Phosphatidylcholine(14:0/22:6(4Z,7Z,10Z,13Z,16Z,19Z)) => 1-14:0-2-lysophosphatidylcholine + Triacylglycerol (22:6(4Z,7Z,10Z,13Z,16Z,19Z)/20:5(5Z,8Z,11Z,14Z,17Z)/22:6(4Z,7Z,10Z,13Z,16Z,19Z))  (cytosol)
   Genes: CylT024712-RA or CylT028751-RA
   Note: Reaction included by getModelFromHomology

242. Phospholipid: diacylglycerol acyltransferase (22:6(4Z,7Z,10Z,13Z,16Z,19Z)/20:5(5Z,8Z,11Z,14Z,17Z)/22:6(4Z,7Z,10Z,13Z,16Z,19Z))
   1,2-Diacyl-sn-glycerol(22:6(4Z,7Z,10Z,13Z,16Z,19Z)/20:5(5Z,8Z,11Z,14Z,17Z)) + Phosphatidylcholine(16:0/22:6(4Z,7Z,10Z,13Z,16Z,19Z)) => 1-16:0-2-lysophosphatidylcholine + Triacylglycerol (22:6(4Z,7Z,10Z,13Z,16Z,19Z)/20:5(5Z,8Z,11Z,14Z,17Z)/22:6(4Z,7Z,10Z,13Z,16Z,19Z))  (cytosol)
   Genes: CylT024712-RA or CylT028751-RA
   Note: Reaction included by getModelFromHomology

243. Phospholipid: diacylglycerol acyltransferase (22:6(4Z,7Z,10Z,13Z,16Z,19Z)/20:5(5Z,8Z,11Z,14Z,17Z)/22:6(4Z,7Z,10Z,13Z,16Z,19Z))
   1,2-Diacyl-sn-glycerol(22:6(4Z,7Z,10Z,13Z,16Z,19Z)/20:5(5Z,8Z,11Z,14Z,17Z)) + Phosphatidylcholine(16:1(9Z)/22:6(4Z,7Z,10Z,13Z,16Z,19Z)) => 1-16:1(9Z)-2-lysophosphatidylcholine + Triacylglycerol (22:6(4Z,7Z,10Z,13Z,16Z,19Z)/20:5(5Z,8Z,11Z,14Z,17Z)/22:6(4Z,7Z,10Z,13Z,16Z,19Z))  (cytosol)
   Genes: CylT024712-RA or CylT028751-RA
   Note: Reaction included by getModelFromHomology

244. Phospholipid: diacylglycerol acyltransferase (22:6(4Z,7Z,10Z,13Z,16Z,19Z)/20:5(5Z,8Z,11Z,14Z,17Z)/22:6(4Z,7Z,10Z,13Z,16Z,19Z))
   1,2-Diacyl-sn-glycerol(22:6(4Z,7Z,10Z,13Z,16Z,19Z)/20:5(5Z,8Z,11Z,14Z,17Z)) + Phosphatidylcholine(18:0/22:6(4Z,7Z,10Z,13Z,16Z,19Z)) => 1-18:0-2-lysophosphatidylcholine + Triacylglycerol (22:6(4Z,7Z,10Z,13Z,16Z,19Z)/20:5(5Z,8Z,11Z,14Z,17Z)/22:6(4Z,7Z,10Z,13Z,16Z,19Z))  (cytosol)
   Genes: CylT024712-RA or CylT028751-RA
   Note: Reaction included by getModelFromHomology

245. Phospholipid: diacylglycerol acyltransferase (22:6(4Z,7Z,10Z,13Z,16Z,19Z)/20:5(5Z,8Z,11Z,14Z,17Z)/22:6(4Z,7Z,10Z,13Z,16Z,19Z))
   1,2-Diacyl-sn-glycerol(22:6(4Z,7Z,10Z,13Z,16Z,19Z)/20:5(5Z,8Z,11Z,14Z,17Z)) + Phosphatidylcholine(18:1(9Z)/22:6(4Z,7Z,10Z,13Z,16Z,19Z)) => 1-18:1(9Z)-2-lysophosphatidylcholine + Triacylglycerol (22:6(4Z,7Z,10Z,13Z,16Z,19Z)/20:5(5Z,8Z,11Z,14Z,17Z)/22:6(4Z,7Z,10Z,13Z,16Z,19Z))  (cytosol)
   Genes: CylT024712-RA or CylT028751-RA
   Note: Reaction included by getModelFromHomology

246. Phospholipid: diacylglycerol acyltransferase (22:6(4Z,7Z,10Z,13Z,16Z,19Z)/20:5(5Z,8Z,11Z,14Z,17Z)/22:6(4Z,7Z,10Z,13Z,16Z,19Z))
   1,2-Diacyl-sn-glycerol(22:6(4Z,7Z,10Z,13Z,16Z,19Z)/20:5(5Z,8Z,11Z,14Z,17Z)) + Phosphatidylcholine(20:5(5Z,8Z,11Z,14Z,17Z)/22:6(4Z,7Z,10Z,13Z,16Z,19Z)) => 1-20:5(5Z,8Z,11Z,14Z,17Z)-2-lysophosphatidylcholine + Triacylglycerol (22:6(4Z,7Z,10Z,13Z,16Z,19Z)/20:5(5Z,8Z,11Z,14Z,17Z)/22:6(4Z,7Z,10Z,13Z,16Z,19Z))  (cytosol)
   Genes: CylT024712-RA or CylT028751-RA
   Note: Reaction included by getModelFromHomology

247. Phospholipid: diacylglycerol acyltransferase (22:6(4Z,7Z,10Z,13Z,16Z,19Z)/20:5(5Z,8Z,11Z,14Z,17Z)/22:6(4Z,7Z,10Z,13Z,16Z,19Z))
   1,2-Diacyl-sn-glycerol(22:6(4Z,7Z,10Z,13Z,16Z,19Z)/20:5(5Z,8Z,11Z,14Z,17Z)) + Phosphatidylcholine(22:6(4Z,7Z,10Z,13Z,16Z,19Z)/22:6(4Z,7Z,10Z,13Z,16Z,19Z)) => 1-22:6(4Z,7Z,10Z,13Z,16Z,19Z)-2-lysophosphatidylcholine + Triacylglycerol (22:6(4Z,7Z,10Z,13Z,16Z,19Z)/20:5(5Z,8Z,11Z,14Z,17Z)/22:6(4Z,7Z,10Z,13Z,16Z,19Z))  (cytosol)
   Genes: CylT024712-RA or CylT028751-RA
   Note: Reaction included by getModelFromHomology

248. Phospholipid: diacylglycerol acyltransferase (22:6(4Z,7Z,10Z,13Z,16Z,19Z)/20:5(5Z,8Z,11Z,14Z,17Z)/22:6(4Z,7Z,10Z,13Z,16Z,19Z))
   1,2-Diacyl-sn-glycerol(22:6(4Z,7Z,10Z,13Z,16Z,19Z)/20:5(5Z,8Z,11Z,14Z,17Z)) + Phosphatidylcholine(18:2(9Z,12Z)/22:6(4Z,7Z,10Z,13Z,16Z,19Z)) => 1-18:2(9Z,12Z)-2-lysophosphatidylcholine + Triacylglycerol (22:6(4Z,7Z,10Z,13Z,16Z,19Z)/20:5(5Z,8Z,11Z,14Z,17Z)/22:6(4Z,7Z,10Z,13Z,16Z,19Z))  (cytosol)
   Genes: CylT024712-RA or CylT028751-RA
   Note: Reaction included by getModelFromHomology

249. Phospholipid: diacylglycerol acyltransferase (22:6(4Z,7Z,10Z,13Z,16Z,19Z)/20:5(5Z,8Z,11Z,14Z,17Z)/22:6(4Z,7Z,10Z,13Z,16Z,19Z))
   1,2-Diacyl-sn-glycerol(22:6(4Z,7Z,10Z,13Z,16Z,19Z)/20:5(5Z,8Z,11Z,14Z,17Z)) + Phosphatidylethanolamine(14:0/22:6(4Z,7Z,10Z,13Z,16Z,19Z)) => 1-Acyl-sn-glycero-3-phosphoethanolamine (n-C14:0) + Triacylglycerol (22:6(4Z,7Z,10Z,13Z,16Z,19Z)/20:5(5Z,8Z,11Z,14Z,17Z)/22:6(4Z,7Z,10Z,13Z,16Z,19Z))  (cytosol)
   Genes: CylT024712-RA or CylT028751-RA
   Note: Reaction included by getModelFromHomology

250. Phospholipid: diacylglycerol acyltransferase (22:6(4Z,7Z,10Z,13Z,16Z,19Z)/20:5(5Z,8Z,11Z,14Z,17Z)/22:6(4Z,7Z,10Z,13Z,16Z,19Z))
   1,2-Diacyl-sn-glycerol(22:6(4Z,7Z,10Z,13Z,16Z,19Z)/20:5(5Z,8Z,11Z,14Z,17Z)) + Phosphatidylethanolamine(16:0/22:6(4Z,7Z,10Z,13Z,16Z,19Z)) => 1-Acyl-sn-glycero-3-phosphoethanolamine (n-C16:0) + Triacylglycerol (22:6(4Z,7Z,10Z,13Z,16Z,19Z)/20:5(5Z,8Z,11Z,14Z,17Z)/22:6(4Z,7Z,10Z,13Z,16Z,19Z))  (cytosol)
   Genes: CylT024712-RA or CylT028751-RA
   Note: Reaction included by getModelFromHomology

251. Phospholipid: diacylglycerol acyltransferase (22:6(4Z,7Z,10Z,13Z,16Z,19Z)/20:5(5Z,8Z,11Z,14Z,17Z)/22:6(4Z,7Z,10Z,13Z,16Z,19Z))
   1,2-Diacyl-sn-glycerol(22:6(4Z,7Z,10Z,13Z,16Z,19Z)/20:5(5Z,8Z,11Z,14Z,17Z)) + Phosphatidylethanolamine(16:1(9Z)/22:6(4Z,7Z,10Z,13Z,16Z,19Z)) => 1-Acyl-sn-glycero-3-phosphoethanolamine (n-C16:1) + Triacylglycerol (22:6(4Z,7Z,10Z,13Z,16Z,19Z)/20:5(5Z,8Z,11Z,14Z,17Z)/22:6(4Z,7Z,10Z,13Z,16Z,19Z))  (cytosol)
   Genes: CylT024712-RA or CylT028751-RA
   Note: Reaction included by getModelFromHomology

252. Phospholipid: diacylglycerol acyltransferase (22:6(4Z,7Z,10Z,13Z,16Z,19Z)/20:5(5Z,8Z,11Z,14Z,17Z)/22:6(4Z,7Z,10Z,13Z,16Z,19Z))
   1,2-Diacyl-sn-glycerol(22:6(4Z,7Z,10Z,13Z,16Z,19Z)/20:5(5Z,8Z,11Z,14Z,17Z)) + Phosphatidylethanolamine(18:0/22:6(4Z,7Z,10Z,13Z,16Z,19Z)) => 1-Acyl-sn-glycero-3-phosphoethanolamine (n-C18:0) + Triacylglycerol (22:6(4Z,7Z,10Z,13Z,16Z,19Z)/20:5(5Z,8Z,11Z,14Z,17Z)/22:6(4Z,7Z,10Z,13Z,16Z,19Z))  (cytosol)
   Genes: CylT024712-RA or CylT028751-RA
   Note: Reaction included by getModelFromHomology

253. Phospholipid: diacylglycerol acyltransferase (22:6(4Z,7Z,10Z,13Z,16Z,19Z)/20:5(5Z,8Z,11Z,14Z,17Z)/22:6(4Z,7Z,10Z,13Z,16Z,19Z))
   1,2-Diacyl-sn-glycerol(22:6(4Z,7Z,10Z,13Z,16Z,19Z)/20:5(5Z,8Z,11Z,14Z,17Z)) + Phosphatidylethanolamine(18:1(9Z)/22:6(4Z,7Z,10Z,13Z,16Z,19Z)) => 1-Acyl-sn-glycero-3-phosphoethanolamine (n-C18:1) + Triacylglycerol (22:6(4Z,7Z,10Z,13Z,16Z,19Z)/20:5(5Z,8Z,11Z,14Z,17Z)/22:6(4Z,7Z,10Z,13Z,16Z,19Z))  (cytosol)
   Genes: CylT024712-RA or CylT028751-RA
   Note: Reaction included by getModelFromHomology

254. Phospholipid: diacylglycerol acyltransferase (22:6(4Z,7Z,10Z,13Z,16Z,19Z)/20:5(5Z,8Z,11Z,14Z,17Z)/22:6(4Z,7Z,10Z,13Z,16Z,19Z))
   1,2-Diacyl-sn-glycerol(22:6(4Z,7Z,10Z,13Z,16Z,19Z)/20:5(5Z,8Z,11Z,14Z,17Z)) + Phosphatidylethanolamine(20:5(5Z,8Z,11Z,14Z,17Z)/22:6(4Z,7Z,10Z,13Z,16Z,19Z)) => 1-20:5(5Z,8Z,11Z,14Z,17Z)-2-lysophosphatidylethanolamine + Triacylglycerol (22:6(4Z,7Z,10Z,13Z,16Z,19Z)/20:5(5Z,8Z,11Z,14Z,17Z)/22:6(4Z,7Z,10Z,13Z,16Z,19Z))  (cytosol)
   Genes: CylT024712-RA or CylT028751-RA
   Note: Reaction included by getModelFromHomology

255. Phospholipid: diacylglycerol acyltransferase (22:6(4Z,7Z,10Z,13Z,16Z,19Z)/20:5(5Z,8Z,11Z,14Z,17Z)/22:6(4Z,7Z,10Z,13Z,16Z,19Z))
   1,2-Diacyl-sn-glycerol(22:6(4Z,7Z,10Z,13Z,16Z,19Z)/20:5(5Z,8Z,11Z,14Z,17Z)) + Phosphatidylethanolamine(22:6(4Z,7Z,10Z,13Z,16Z,19Z)/22:6(4Z,7Z,10Z,13Z,16Z,19Z)) => 1-22:6(4Z,7Z,10Z,13Z,16Z,19Z)-2-lysophosphatidylethanolamine + Triacylglycerol (22:6(4Z,7Z,10Z,13Z,16Z,19Z)/20:5(5Z,8Z,11Z,14Z,17Z)/22:6(4Z,7Z,10Z,13Z,16Z,19Z))  (cytosol)
   Genes: CylT024712-RA or CylT028751-RA
   Note: Reaction included by getModelFromHomology

256. Phospholipid: diacylglycerol acyltransferase (22:6(4Z,7Z,10Z,13Z,16Z,19Z)/20:5(5Z,8Z,11Z,14Z,17Z)/22:6(4Z,7Z,10Z,13Z,16Z,19Z))
   1,2-Diacyl-sn-glycerol(22:6(4Z,7Z,10Z,13Z,16Z,19Z)/20:5(5Z,8Z,11Z,14Z,17Z)) + Phosphatidylethanolamine(18:2(9Z,12Z)/22:6(4Z,7Z,10Z,13Z,16Z,19Z)) => 1-18:2(9Z,12Z)-2-lysophosphatidylethanolamine + Triacylglycerol (22:6(4Z,7Z,10Z,13Z,16Z,19Z)/20:5(5Z,8Z,11Z,14Z,17Z)/22:6(4Z,7Z,10Z,13Z,16Z,19Z))  (cytosol)
   Genes: CylT024712-RA or CylT028751-RA
   Note: Reaction included by getModelFromHomology

257. Phospholipid: diacylglycerol acyltransferase (14:0/20:5(5Z,8Z,11Z,14Z,17Z)/18:3(6Z,9Z,12Z))
   1,2-Diacyl-sn-glycerol(14:0/20:5(5Z,8Z,11Z,14Z,17Z)) + Phosphatidylcholine(14:0/18:3(6Z,9Z,12Z)) => 1-14:0-2-lysophosphatidylcholine + Triacylglycerol (14:0/20:5(5Z,8Z,11Z,14Z,17Z)/18:3(6Z,9Z,12Z))  (cytosol)
   Genes: CylT024712-RA or CylT028751-RA
   Note: Reaction included by getModelFromHomology

258. Phospholipid: diacylglycerol acyltransferase (14:0/20:5(5Z,8Z,11Z,14Z,17Z)/18:3(6Z,9Z,12Z))
   1,2-Diacyl-sn-glycerol(14:0/20:5(5Z,8Z,11Z,14Z,17Z)) + Phosphatidylcholine(16:0/18:3(6Z,9Z,12Z)) => 1-16:0-2-lysophosphatidylcholine + Triacylglycerol (14:0/20:5(5Z,8Z,11Z,14Z,17Z)/18:3(6Z,9Z,12Z))  (cytosol)
   Genes: CylT024712-RA or CylT028751-RA
   Note: Reaction included by getModelFromHomology

259. Phospholipid: diacylglycerol acyltransferase (14:0/20:5(5Z,8Z,11Z,14Z,17Z)/18:3(6Z,9Z,12Z))
   1,2-Diacyl-sn-glycerol(14:0/20:5(5Z,8Z,11Z,14Z,17Z)) + Phosphatidylcholine(16:1(9Z)/18:3(6Z,9Z,12Z)) => 1-16:1(9Z)-2-lysophosphatidylcholine + Triacylglycerol (14:0/20:5(5Z,8Z,11Z,14Z,17Z)/18:3(6Z,9Z,12Z))  (cytosol)
   Genes: CylT024712-RA or CylT028751-RA
   Note: Reaction included by getModelFromHomology

260. Phospholipid: diacylglycerol acyltransferase (14:0/20:5(5Z,8Z,11Z,14Z,17Z)/18:3(6Z,9Z,12Z))
   1,2-Diacyl-sn-glycerol(14:0/20:5(5Z,8Z,11Z,14Z,17Z)) + Phosphatidylcholine(18:0/18:3(6Z,9Z,12Z)) => 1-18:0-2-lysophosphatidylcholine + Triacylglycerol (14:0/20:5(5Z,8Z,11Z,14Z,17Z)/18:3(6Z,9Z,12Z))  (cytosol)
   Genes: CylT024712-RA or CylT028751-RA
   Note: Reaction included by getModelFromHomology

261. Phospholipid: diacylglycerol acyltransferase (14:0/20:5(5Z,8Z,11Z,14Z,17Z)/18:3(6Z,9Z,12Z))
   1,2-Diacyl-sn-glycerol(14:0/20:5(5Z,8Z,11Z,14Z,17Z)) + Phosphatidylcholine(18:2(9Z,12Z)/18:3(6Z,9Z,12Z)) => 1-18:2(9Z,12Z)-2-lysophosphatidylcholine + Triacylglycerol (14:0/20:5(5Z,8Z,11Z,14Z,17Z)/18:3(6Z,9Z,12Z))  (cytosol)
   Genes: CylT024712-RA or CylT028751-RA
   Note: Reaction included by getModelFromHomology

262. Phospholipid: diacylglycerol acyltransferase (14:0/20:5(5Z,8Z,11Z,14Z,17Z)/18:3(6Z,9Z,12Z))
   1,2-Diacyl-sn-glycerol(14:0/20:5(5Z,8Z,11Z,14Z,17Z)) + Phosphatidylcholine(18:1(9Z)/18:3(6Z,9Z,12Z)) => 1-18:1(9Z)-2-lysophosphatidylcholine + Triacylglycerol (14:0/20:5(5Z,8Z,11Z,14Z,17Z)/18:3(6Z,9Z,12Z))  (cytosol)
   Genes: CylT024712-RA or CylT028751-RA
   Note: Reaction included by getModelFromHomology

263. Phospholipid: diacylglycerol acyltransferase (14:0/20:5(5Z,8Z,11Z,14Z,17Z)/18:3(6Z,9Z,12Z))
   1,2-Diacyl-sn-glycerol(14:0/20:5(5Z,8Z,11Z,14Z,17Z)) + Phosphatidylcholine(20:5(5Z,8Z,11Z,14Z,17Z)/18:3(6Z,9Z,12Z)) => 1-20:5(5Z,8Z,11Z,14Z,17Z)-2-lysophosphatidylcholine + Triacylglycerol (14:0/20:5(5Z,8Z,11Z,14Z,17Z)/18:3(6Z,9Z,12Z))  (cytosol)
   Genes: CylT024712-RA or CylT028751-RA
   Note: Reaction included by getModelFromHomology

264. Phospholipid: diacylglycerol acyltransferase (14:0/20:5(5Z,8Z,11Z,14Z,17Z)/18:3(6Z,9Z,12Z))
   1,2-Diacyl-sn-glycerol(14:0/20:5(5Z,8Z,11Z,14Z,17Z)) + Phosphatidylcholine(22:6(4Z,7Z,10Z,13Z,16Z,19Z)/18:3(6Z,9Z,12Z)) => 1-22:6(4Z,7Z,10Z,13Z,16Z,19Z)-2-lysophosphatidylcholine + Triacylglycerol (14:0/20:5(5Z,8Z,11Z,14Z,17Z)/18:3(6Z,9Z,12Z))  (cytosol)
   Genes: CylT024712-RA or CylT028751-RA
   Note: Reaction included by getModelFromHomology

265. Phospholipid: diacylglycerol acyltransferase (14:0/20:5(5Z,8Z,11Z,14Z,17Z)/18:3(6Z,9Z,12Z))
   1,2-Diacyl-sn-glycerol(14:0/20:5(5Z,8Z,11Z,14Z,17Z)) + Phosphatidylethanolamine(14:0/18:3(6Z,9Z,12Z)) => 1-Acyl-sn-glycero-3-phosphoethanolamine (n-C14:0) + Triacylglycerol (14:0/20:5(5Z,8Z,11Z,14Z,17Z)/18:3(6Z,9Z,12Z))  (cytosol)
   Genes: CylT024712-RA or CylT028751-RA
   Note: Reaction included by getModelFromHomology

266. Phospholipid: diacylglycerol acyltransferase (14:0/20:5(5Z,8Z,11Z,14Z,17Z)/18:3(6Z,9Z,12Z))
   1,2-Diacyl-sn-glycerol(14:0/20:5(5Z,8Z,11Z,14Z,17Z)) + Phosphatidylethanolamine(16:0/18:3(6Z,9Z,12Z)) => 1-Acyl-sn-glycero-3-phosphoethanolamine (n-C16:0) + Triacylglycerol (14:0/20:5(5Z,8Z,11Z,14Z,17Z)/18:3(6Z,9Z,12Z))  (cytosol)
   Genes: CylT024712-RA or CylT028751-RA
   Note: Reaction included by getModelFromHomology